D-galactose degradation I (Leloir pathway) in an organism or community that the file does not name
Subsystem of C_beijerinckii_13821 (DriesClose/Validation-PaRMMoSaHN), a genome-scale metabolic model of an organism or community that the file does not name. It holds 14 reactions and 8 genes.

- UDP-glucose <=> UDP-galactose in the cytosol. UDPglucose 4-epimerase (EC 5.1.3.2), encoded by EGBHEG_07370 or EGBHEG_09190.
- UDP-glucose + D-Galactose 1-phosphate <=> Glucose-1-phosphate + UDP-galactose in the cytosol. UDPglucose:alpha-D-galactose-1-phosphate uridylyltransferase (EC 2.7.7.12), encoded by EGBHEG_09185.
- Glucose-1-phosphate <=> D-glucose-6-phosphate in the cytosol. alpha-D-Glucose 1-phosphate 1,6-phosphomutase (EC 5.4.2.2, 2.7.5.1), encoded by EGBHEG_18405.
- Glucose-1-phosphate <=> beta-D-Glucose 6-phosphate in the cytosol. alpha-D-glucose 1,6-phosphomutase (EC 5.4.2.2, 2.7.5.1), encoded by EGBHEG_18405.
- UDP-N-acetylglucosamine <=> UDP-N-acetyl-D-galactosamine in the cytosol. UDP-N-acetyl-D-glucosamine 4-epimerase (EC 5.1.3.2), encoded by EGBHEG_07370 or EGBHEG_09190 or EGBHEG_19010.
- Ribose 1-phosphate <=> ribose-5-phosphate in the cytosol. D-Ribose 1,5-phosphomutase (EC 5.4.2.7, 2.7.5.6), encoded by EGBHEG_16090 or EGBHEG_18405.
- D-Glucose <=> beta-D-Glucose in the cytosol. D-glucose 1-epimerase (EC 5.1.3.3), encoded by EGBHEG_08995.
- dTDPglucose <=> dTDP-galactose in the cytosol. dTDPglucose 4-epimerase (EC 5.1.3.2), encoded by EGBHEG_07370 or EGBHEG_09190.
- alpha-D-Hexose 1-phosphate <=> alpha-D-Hexose 6-phosphate in the cytosol. alpha-D-Hexose 1-phosphate 1,6-phosphomutase (EC 5.4.2.2, 2.7.5.1), encoded by EGBHEG_18405.
- beta D-Galactose <=> Galactose in the cytosol. aldose-1-epimerase (EC 5.1.3.3), encoded by EGBHEG_08995.
- ATP + Galactose => H+ + ADP + D-Galactose 1-phosphate in the cytosol. ATP:D-galactose 1-phosphotransferase (EC 2.7.1.6), encoded by EGBHEG_09195.
- Ribose 1-phosphate <=> alpha-D-Ribose 5-phosphate in the cytosol. D-Ribose 1,5-phosphomutase (EC 5.4.2.7, 2.7.5.6), encoded by EGBHEG_16090 or EGBHEG_18405.
- ATP + beta D-Galactose => H+ + ADP + D-Galactose 1-phosphate in the cytosol. ATP:D-galactose 1-phosphotransferase (EC 2.7.1.6), encoded by EGBHEG_09195.
- ATP + alpha-D-Galactose => H+ + ADP + D-Galactose 1-phosphate in the cytosol. ATP:D-galactose 1-phosphotransferase (EC 2.7.1.6), encoded by EGBHEG_09195.